Formation and hydrolysis of cholesterol esters in Homo sapiens
Subsystem of blankName (saracardoso/Metabolic_Models), a genome-scale metabolic model of Homo sapiens. It holds 173 reactions and 4 genes.

reaction | equation | compartment | EC | gene rule | PMID
MAR03538 | cholesterol-ester-laur + H2O -> cholesterol + H+ + lauric acid | lysosome | 3.1.1.13 | LIPA or CEL | - Closed in the default model.
MAR03539 | cholesterol-ester-tridec + H2O -> cholesterol + H+ + tridecylic acid | lysosome | 3.1.1.13 | LIPA or CEL | - Closed in the default model.
MAR03540 | cholesterol-ester-myrist + H2O -> cholesterol + H+ + myristic acid | lysosome | 3.1.1.13 | LIPA or CEL | - Closed in the default model.
MAR03541 | cholesterol-ester-9-tetrade + H2O -> (9E)-tetradecenoic acid + cholesterol + H+ | lysosome | 3.1.1.13 | LIPA or CEL | - Closed in the default model.
MAR03542 | cholesterol-ester-7-tetrade + H2O -> (7Z)-tetradecenoic acid + cholesterol + H+ | lysosome | 3.1.1.13 | LIPA or CEL | - Closed in the default model.
MAR03543 | cholesterol-ester-5-tetra + H2O -> cholesterol + H+ + physeteric acid | lysosome | 3.1.1.13 | LIPA or CEL | - Closed in the default model.
MAR03544 | cholesterol-ester-penta + H2O -> cholesterol + H+ + pentadecylic acid | lysosome | 3.1.1.13 | LIPA or CEL | - Closed in the default model.
MAR03545 | cholesterol-ester-palm + H2O -> cholesterol + H+ + palmitate | lysosome | 3.1.1.13 | LIPA or CEL | 11230747, 8112342 Closed in the default model.
MAR03546 | cholesterol-ester-7-hexa + H2O -> 7-palmitoleic acid + cholesterol + H+ | lysosome | 3.1.1.13 | LIPA or CEL | - Closed in the default model.
MAR03547 | cholesterol-ester-palmn + H2O -> cholesterol + H+ + palmitolate | lysosome | 3.1.1.13 | LIPA or CEL | - Closed in the default model.
MAR03548 | cholesterol-ester-hepta + H2O -> cholesterol + H+ + margaric acid | lysosome | 3.1.1.13 | LIPA or CEL | - Closed in the default model.
MAR03549 | cholesterol-ester-10-hepta + H2O -> (10Z)-heptadecenoic acid + cholesterol + H+ | lysosome | 3.1.1.13 | LIPA or CEL | - Closed in the default model.
MAR03550 | cholesterol-ester-9-heptade + H2O -> 9-heptadecylenic acid + cholesterol + H+ | lysosome | 3.1.1.13 | LIPA or CEL | - Closed in the default model.
MAR03551 | cholesterol-ester-stea + H2O -> cholesterol + H+ + stearate | lysosome | 3.1.1.13 | LIPA or CEL | 11230747, 8112342 Closed in the default model.
MAR03552 | cholesterol-ester-ol + H2O -> cholesterol + H+ + oleate | lysosome | 3.1.1.13 | LIPA or CEL | 11230747, 8112342 Closed in the default model.
MAR03553 | cholesterol-ester-13-octade + H2O -> (13Z)-octadecenoic acid + cholesterol + H+ | lysosome | 3.1.1.13 | LIPA or CEL | - Closed in the default model.
MAR03554 | cholesterol-ester-cis-vac + H2O -> cholesterol + cis-vaccenic acid + H+ | lysosome | 3.1.1.13 | LIPA or CEL | - Closed in the default model.
MAR03555 | cholesterol-ester-9-octa + H2O -> cholesterol + elaidate + H+ | lysosome | 3.1.1.13 | LIPA or CEL | - Closed in the default model.
MAR03556 | cholesterol-ester-7-octade + H2O -> (7Z)-octadecenoic acid + cholesterol + H+ | lysosome | 3.1.1.13 | LIPA or CEL | - Closed in the default model.
MAR03557 | cholesterol-ester-6,9-octa + H2O -> (6Z,9Z)-octadecadienoic acid + cholesterol + H+ | lysosome | 3.1.1.13 | LIPA or CEL | - Closed in the default model.
MAR03558 | cholesterol-ester-nanode + H2O -> cholesterol + H+ + nonadecylic acid | lysosome | 3.1.1.13 | LIPA or CEL | - Closed in the default model.
MAR03559 | cholesterol-ester-eico + H2O -> cholesterol + eicosanoate + H+ | lysosome | 3.1.1.13 | LIPA or CEL | - Closed in the default model.
MAR03560 | cholesterol-ester-13-eicose + H2O -> (13Z)-eicosenoic acid + cholesterol + H+ | lysosome | 3.1.1.13 | LIPA or CEL | - Closed in the default model.
MAR03561 | cholesterol-ester-11-eico + H2O -> cholesterol + cis-gondoic acid + H+ | lysosome | 3.1.1.13 | LIPA or CEL | - Closed in the default model.
MAR03562 | cholesterol-ester-9-eicose + H2O -> 9-eicosenoic acid + cholesterol + H+ | lysosome | 3.1.1.13 | LIPA or CEL | - Closed in the default model.
MAR03563 | cholesterol-ester-8,11-eico + H2O -> 8,11-eicosadienoic acid + cholesterol + H+ | lysosome | 3.1.1.13 | LIPA or CEL | - Closed in the default model.
MAR03564 | cholesterol-ester-5,8,11-eico + H2O -> cholesterol + H+ + mead acid | lysosome | 3.1.1.13 | LIPA or CEL | - Closed in the default model.
MAR03565 | cholesterol-ester-heneico + H2O -> cholesterol + H+ + henicosanoic acid | lysosome | 3.1.1.13 | LIPA or CEL | - Closed in the default model.
MAR03566 | cholesterol-ester-docosa + H2O -> behenic acid + cholesterol + H+ | lysosome | 3.1.1.13 | LIPA or CEL | - Closed in the default model.
MAR03567 | cholesterol-ester-13-docose + H2O -> cholesterol + cis-erucic acid + H+ | lysosome | 3.1.1.13 | LIPA or CEL | - Closed in the default model.
MAR03568 | cholesterol-ester-11-docose + H2O -> cholesterol + cis-cetoleic acid + H+ | lysosome | 3.1.1.13 | LIPA or CEL | - Closed in the default model.
MAR03569 | cholesterol-ester-trico + H2O -> cholesterol + H+ + tricosanoic acid | lysosome | 3.1.1.13 | LIPA or CEL | - Closed in the default model.
MAR03570 | cholesterol-ester-tetraco + H2O -> cholesterol + H+ + lignocerate | lysosome | 3.1.1.13 | LIPA or CEL | - Closed in the default model.
MAR03571 | cholesterol-ester-15-tetra + H2O -> cholesterol + H+ + nervonic acid | lysosome | 3.1.1.13 | LIPA or CEL | - Closed in the default model.
MAR03572 | cholesterol-ester-hexacosa + H2O -> cerotic acid + cholesterol + H+ | lysosome | 3.1.1.13 | LIPA or CEL | - Closed in the default model.
MAR03573 | cholesterol-ester-hexecose + H2O -> cholesterol + H+ + ximenic acid | lysosome | 3.1.1.13 | LIPA or CEL | - Closed in the default model.
MAR03574 | cholesterol-ester-linolen + H2O -> cholesterol + H+ + linolenate | lysosome | 3.1.1.13 | LIPA or CEL | - Closed in the default model.
MAR03575 | cholesterol-ester-6,9,12,15-octa + H2O -> cholesterol + H+ + stearidonic acid | lysosome | 3.1.1.13 | LIPA or CEL | - Closed in the default model.
MAR03576 | cholesterol-ester-8,11,14,17-eico + H2O -> cholesterol + H+ + omega-3-arachidonic acid | lysosome | 3.1.1.13 | LIPA or CEL | - Closed in the default model.
MAR03577 | cholesterol-ester-5,8,11,14,17-eico + H2O -> cholesterol + EPA + H+ | lysosome | 3.1.1.13 | LIPA or CEL | - Closed in the default model.
MAR03578 | cholesterol-ester-7,10,13,16,19-docosa + H2O -> cholesterol + DPA + H+ | lysosome | 3.1.1.13 | LIPA or CEL | - Closed in the default model.
MAR03579 | cholesterol-ester-9,12,15,18,21-tetra + H2O -> (9Z,12Z,15Z,18Z,21Z)-TPA + cholesterol + H+ | lysosome | 3.1.1.13 | LIPA or CEL | - Closed in the default model.
MAR03580 | cholesterol-ester-6,9,12,15,18,21-tetra + H2O -> (6Z,9Z,12Z,15Z,18Z,21Z)-THA + cholesterol + H+ | lysosome | 3.1.1.13 | LIPA or CEL | - Closed in the default model.
MAR03581 | cholesterol-ester-4,7,10,13,16,19-doco + H2O -> cholesterol + DHA + H+ | lysosome | 3.1.1.13 | LIPA or CEL | - Closed in the default model.
MAR03582 | cholesterol-ester-11,14,17-eico + H2O -> (11Z,14Z,17Z)-eicosatrienoic acid + cholesterol + H+ | lysosome | 3.1.1.13 | LIPA or CEL | - Closed in the default model.
MAR03583 | cholesterol-ester-13,16,19-doco + H2O -> 13,16,19-docosatrienoic acid + cholesterol + H+ | lysosome | 3.1.1.13 | LIPA or CEL | - Closed in the default model.
MAR03584 | cholesterol-ester-10,13,16,19-docosa + H2O -> 10,13,16,19-docosatetraenoic acid + cholesterol + H+ | lysosome | 3.1.1.13 | LIPA or CEL | - Closed in the default model.
MAR03585 | cholesterol-ester-12,15,18,21-tetracosa + H2O -> 12,15,18,21-tetracosatetraenoic acid + cholesterol + H+ | lysosome | 3.1.1.13 | LIPA or CEL | - Closed in the default model.
MAR03586 | cholesterol-ester-lin + H2O -> cholesterol + H+ + linoleate | lysosome | 3.1.1.13 | LIPA or CEL | 11230747, 8112342 Closed in the default model.
MAR03587 | cholesterol-ester-gamma-lin + H2O -> cholesterol + gamma-linolenate + H+ | lysosome | 3.1.1.13 | LIPA or CEL | - Closed in the default model.
MAR03588 | cholesterol-ester-dihomo-gamma + H2O -> cholesterol + dihomo-gamma-linolenate + H+ | lysosome | 3.1.1.13 | LIPA or CEL | - Closed in the default model.
MAR03589 | cholesterol-ester-arach + H2O -> arachidonate + cholesterol + H+ | lysosome | 3.1.1.13 | LIPA or CEL | 11230747, 8112342 Closed in the default model.
MAR03590 | cholesterol-ester-7,10,13,16-docosa + H2O -> adrenic acid + cholesterol + H+ | lysosome | 3.1.1.13 | LIPA or CEL | - Closed in the default model.
MAR03591 | cholesterol-ester-9,12,15,18-tetraco + H2O -> (9Z,12Z,15Z,18Z)-TTA + cholesterol + H+ | lysosome | 3.1.1.13 | LIPA or CEL | - Closed in the default model.
MAR03592 | cholesterol-ester-6,9,12,15,18-tetraco + H2O -> (6Z,9Z,12Z,15Z,18Z)-TPA + cholesterol + H+ | lysosome | 3.1.1.13 | LIPA or CEL | - Closed in the default model.
MAR03593 | cholesterol-ester-4,7,10,13,16-docosa + H2O -> (4Z,7Z,10Z,13Z,16Z)-DPA + cholesterol + H+ | lysosome | 3.1.1.13 | LIPA or CEL | - Closed in the default model.
MAR03594 | cholesterol-ester-11,14-eicosa + H2O -> (11Z,14Z)-eicosadienoic acid + cholesterol + H+ | lysosome | 3.1.1.13 | LIPA or CEL | - Closed in the default model.
MAR03595 | cholesterol-ester-13,16-docosa + H2O -> (13Z,16Z)-docosadienoic acid + cholesterol + H+ | lysosome | 3.1.1.13 | LIPA or CEL | - Closed in the default model.
MAR03596 | cholesterol-ester-10,13,16-docosa + H2O -> 10,13,16-docosatriynoic acid + cholesterol + H+ | lysosome | 3.1.1.13 | LIPA or CEL | - Closed in the default model.
MAR03625 | cholesterol + lauroyl-CoA -> cholesterol-ester-laur + CoA | endoplasmic reticulum | 2.3.1.26 | SOAT1 or SOAT2 | -
MAR03684 | cholesterol-ester-laur + H2O -> cholesterol + H+ + lauric acid | endoplasmic reticulum | 3.1.1.13 | LIPA or CEL | - Closed in the default model.
MAR03626 | cholesterol + tridecanoyl-CoA -> cholesterol-ester-tridec + CoA | endoplasmic reticulum | 2.3.1.26 | SOAT1 or SOAT2 | -
MAR03685 | cholesterol-ester-tridec + H2O -> cholesterol + H+ + tridecylic acid | endoplasmic reticulum | 3.1.1.13 | LIPA or CEL | - Closed in the default model.
MAR03627 | cholesterol + myristoyl-CoA -> cholesterol-ester-myrist + CoA | endoplasmic reticulum | 2.3.1.26 | SOAT1 or SOAT2 | -
MAR03686 | cholesterol-ester-myrist + H2O -> cholesterol + H+ + myristic acid | endoplasmic reticulum | 3.1.1.13 | LIPA or CEL | - Closed in the default model.
MAR03628 | (9E)-tetradecenoyl-CoA + cholesterol -> cholesterol-ester-9-tetrade + CoA | endoplasmic reticulum | 2.3.1.26 | SOAT1 or SOAT2 | -
MAR03687 | cholesterol-ester-9-tetrade + H2O -> (9E)-tetradecenoic acid + cholesterol + H+ | endoplasmic reticulum | 3.1.1.13 | LIPA or CEL | - Closed in the default model.
MAR03629 | (7Z)-tetradecenoyl-CoA + cholesterol -> cholesterol-ester-7-tetrade + CoA | endoplasmic reticulum | 2.3.1.26 | SOAT1 or SOAT2 | -
MAR03688 | cholesterol-ester-7-tetrade + H2O -> (7Z)-tetradecenoic acid + cholesterol + H+ | endoplasmic reticulum | 3.1.1.13 | LIPA or CEL | - Closed in the default model.
MAR03630 | 5-tetradecenoyl-CoA + cholesterol -> cholesterol-ester-5-tetra + CoA | endoplasmic reticulum | 2.3.1.26 | SOAT1 or SOAT2 | -
MAR03689 | cholesterol-ester-5-tetra + H2O -> cholesterol + H+ + physeteric acid | endoplasmic reticulum | 3.1.1.13 | LIPA or CEL | - Closed in the default model.
MAR03631 | cholesterol + pentadecanoyl-CoA -> cholesterol-ester-penta + CoA | endoplasmic reticulum | 2.3.1.26 | SOAT1 or SOAT2 | -
MAR03690 | cholesterol-ester-penta + H2O -> cholesterol + H+ + pentadecylic acid | endoplasmic reticulum | 3.1.1.13 | LIPA or CEL | - Closed in the default model.
MAR03632 | cholesterol + palmitoyl-CoA -> cholesterol-ester-palm + CoA | endoplasmic reticulum | 2.3.1.26 | SOAT1 or SOAT2 | 2760547, 7822296, 9242919
MAR03691 | cholesterol-ester-palm + H2O -> cholesterol + H+ + palmitate | endoplasmic reticulum | 3.1.1.13 | LIPA or CEL | 11230747, 8112342 Closed in the default model.
MAR03633 | 7-hexadecenoyl-CoA + cholesterol -> cholesterol-ester-7-hexa + CoA | endoplasmic reticulum | 2.3.1.26 | SOAT1 or SOAT2 | -
MAR03692 | cholesterol-ester-7-hexa + H2O -> 7-palmitoleic acid + cholesterol + H+ | endoplasmic reticulum | 3.1.1.13 | LIPA or CEL | - Closed in the default model.
MAR03634 | cholesterol + palmitoleoyl-CoA -> cholesterol-ester-palmn + CoA | endoplasmic reticulum | 2.3.1.26 | SOAT1 or SOAT2 | 2760547, 7822296, 9242919
MAR03693 | cholesterol-ester-palmn + H2O -> cholesterol + H+ + palmitolate | endoplasmic reticulum | 3.1.1.13 | LIPA or CEL | 11230747, 8112342 Closed in the default model.
MAR03635 | cholesterol + heptadecanoyl-CoA -> cholesterol-ester-hepta + CoA | endoplasmic reticulum | 2.3.1.26 | SOAT1 or SOAT2 | -
MAR03694 | cholesterol-ester-hepta + H2O -> cholesterol + H+ + margaric acid | endoplasmic reticulum | 3.1.1.13 | LIPA or CEL | - Closed in the default model.
MAR03636 | (10Z)-heptadecenoyl-CoA + cholesterol -> cholesterol-ester-10-hepta + CoA | endoplasmic reticulum | 2.3.1.26 | SOAT1 or SOAT2 | -
MAR03695 | cholesterol-ester-10-hepta + H2O -> (10Z)-heptadecenoic acid + cholesterol + H+ | endoplasmic reticulum | 3.1.1.13 | LIPA or CEL | - Closed in the default model.
MAR03637 | 9-heptadecenoyl-CoA + cholesterol -> cholesterol-ester-9-heptade + CoA | endoplasmic reticulum | 2.3.1.26 | SOAT1 or SOAT2 | -
MAR03696 | cholesterol-ester-9-heptade + H2O -> 9-heptadecylenic acid + cholesterol + H+ | endoplasmic reticulum | 3.1.1.13 | LIPA or CEL | - Closed in the default model.
MAR03638 | cholesterol + stearoyl-CoA -> cholesterol-ester-stea + CoA | endoplasmic reticulum | 2.3.1.26 | SOAT1 or SOAT2 | 2760547, 7822296, 9242919
MAR03697 | cholesterol-ester-stea + H2O -> cholesterol + H+ + stearate | endoplasmic reticulum | 3.1.1.13 | LIPA or CEL | 11230747, 8112342 Closed in the default model.
MAR03639 | (13Z)-octadecenoyl-CoA + cholesterol -> cholesterol-ester-13-octade + CoA | endoplasmic reticulum | 2.3.1.26 | SOAT1 or SOAT2 | -
MAR03698 | cholesterol-ester-13-octade + H2O -> (13Z)-octadecenoic acid + cholesterol + H+ | endoplasmic reticulum | 3.1.1.13 | LIPA or CEL | - Closed in the default model.
MAR03640 | cholesterol + cis-vaccenoyl-CoA -> cholesterol-ester-cis-vac + CoA | endoplasmic reticulum | 2.3.1.26 | SOAT1 or SOAT2 | -
MAR03699 | cholesterol-ester-cis-vac + H2O -> cholesterol + cis-vaccenic acid + H+ | endoplasmic reticulum | 3.1.1.13 | LIPA or CEL | - Closed in the default model.
MAR03641 | cholesterol + oleoyl-CoA -> cholesterol-ester-ol + CoA | endoplasmic reticulum | 2.3.1.26 | SOAT1 or SOAT2 | 2760547, 7822296, 9242919
MAR03700 | cholesterol-ester-ol + H2O -> cholesterol + H+ + oleate | endoplasmic reticulum | 3.1.1.13 | LIPA or CEL | 11230747, 8112342 Closed in the default model.
MAR03642 | (9E)-octadecenoyl-CoA + cholesterol -> cholesterol-ester-9-octa + CoA | endoplasmic reticulum | 2.3.1.26 | SOAT1 or SOAT2 | -
MAR03701 | cholesterol-ester-9-octa + H2O -> cholesterol + elaidate + H+ | endoplasmic reticulum | 3.1.1.13 | LIPA or CEL | - Closed in the default model.
MAR03643 | (7Z)-octadecenoyl-CoA + cholesterol -> cholesterol-ester-7-octade + CoA | endoplasmic reticulum | 2.3.1.26 | SOAT1 or SOAT2 | -
MAR03644 | (6Z,9Z)-octadecadienoyl-CoA + cholesterol -> cholesterol-ester-6,9-octa + CoA | endoplasmic reticulum | 2.3.1.26 | SOAT1 or SOAT2 | -
MAR03703 | cholesterol-ester-6,9-octa + H2O -> (6Z,9Z)-octadecadienoic acid + cholesterol + H+ | endoplasmic reticulum | 3.1.1.13 | LIPA or CEL | - Closed in the default model.
MAR03645 | cholesterol + nonadecanoyl-CoA -> cholesterol-ester-nanode + CoA | endoplasmic reticulum | 2.3.1.26 | SOAT1 or SOAT2 | -
MAR03704 | cholesterol-ester-nanode + H2O -> cholesterol + H+ + nonadecylic acid | endoplasmic reticulum | 3.1.1.13 | LIPA or CEL | - Closed in the default model.
MAR03646 | cholesterol + eicosanoyl-CoA -> cholesterol-ester-eico + CoA | endoplasmic reticulum | 2.3.1.26 | SOAT1 or SOAT2 | -
MAR03705 | cholesterol-ester-eico + H2O -> cholesterol + eicosanoate + H+ | endoplasmic reticulum | 3.1.1.13 | LIPA or CEL | - Closed in the default model.
MAR03647 | (13Z)-eicosenoyl-CoA + cholesterol -> cholesterol-ester-13-eicose + CoA | endoplasmic reticulum | 2.3.1.26 | SOAT1 or SOAT2 | -
MAR03706 | cholesterol-ester-13-eicose + H2O -> (13Z)-eicosenoic acid + cholesterol + H+ | endoplasmic reticulum | 3.1.1.13 | LIPA or CEL | - Closed in the default model.
MAR03648 | (11Z)-eicosenoyl-CoA + cholesterol -> cholesterol-ester-11-eico + CoA | endoplasmic reticulum | 2.3.1.26 | SOAT1 or SOAT2 | -
MAR03707 | cholesterol-ester-11-eico + H2O -> cholesterol + cis-gondoic acid + H+ | endoplasmic reticulum | 3.1.1.13 | LIPA or CEL | - Closed in the default model.
MAR03649 | 9-eicosenoyl-CoA + cholesterol -> cholesterol-ester-9-eicose + CoA | endoplasmic reticulum | 2.3.1.26 | SOAT1 or SOAT2 | -
MAR03708 | cholesterol-ester-9-eicose + H2O -> 9-eicosenoic acid + cholesterol + H+ | endoplasmic reticulum | 3.1.1.13 | LIPA or CEL | - Closed in the default model.
MAR03650 | (8Z,11Z)-eicosadienoyl-CoA + cholesterol -> cholesterol-ester-8,11-eico + CoA | endoplasmic reticulum | 2.3.1.26 | SOAT1 or SOAT2 | -
MAR03709 | cholesterol-ester-8,11-eico + H2O -> 8,11-eicosadienoic acid + cholesterol + H+ | endoplasmic reticulum | 3.1.1.13 | LIPA or CEL | - Closed in the default model.
MAR03651 | (5Z,8Z,11Z)-eicosatrienoyl-CoA + cholesterol -> cholesterol-ester-5,8,11-eico + CoA | endoplasmic reticulum | 2.3.1.26 | SOAT1 or SOAT2 | -
MAR03710 | cholesterol-ester-5,8,11-eico + H2O -> cholesterol + H+ + mead acid | endoplasmic reticulum | 3.1.1.13 | LIPA or CEL | - Closed in the default model.
MAR03652 | cholesterol + heneicosanoyl-CoA -> cholesterol-ester-heneico + CoA | endoplasmic reticulum | 2.3.1.26 | SOAT1 or SOAT2 | -
MAR03711 | cholesterol-ester-heneico + H2O -> cholesterol + H+ + henicosanoic acid | endoplasmic reticulum | 3.1.1.13 | LIPA or CEL | - Closed in the default model.
MAR03653 | cholesterol + docosanoyl-CoA -> cholesterol-ester-docosa + CoA | endoplasmic reticulum | 2.3.1.26 | SOAT1 or SOAT2 | -
MAR03712 | cholesterol-ester-docosa + H2O -> behenic acid + cholesterol + H+ | endoplasmic reticulum | 3.1.1.13 | LIPA or CEL | - Closed in the default model.
MAR03654 | (13Z)-docosenoyl-CoA + cholesterol -> cholesterol-ester-13-docose + CoA | endoplasmic reticulum | 2.3.1.26 | SOAT1 or SOAT2 | -
MAR03713 | cholesterol-ester-13-docose + H2O -> cholesterol + cis-erucic acid + H+ | endoplasmic reticulum | 3.1.1.13 | LIPA or CEL | - Closed in the default model.
MAR03655 | (11Z)-docosenoyl-CoA + cholesterol -> cholesterol-ester-11-docose + CoA | endoplasmic reticulum | 2.3.1.26 | SOAT1 or SOAT2 | -
MAR03714 | cholesterol-ester-11-docose + H2O -> cholesterol + cis-cetoleic acid + H+ | endoplasmic reticulum | 3.1.1.13 | LIPA or CEL | - Closed in the default model.
MAR03656 | cholesterol + tricosanoyl-CoA -> cholesterol-ester-trico + CoA | endoplasmic reticulum | 2.3.1.26 | SOAT1 or SOAT2 | -
MAR03715 | cholesterol-ester-trico + H2O -> cholesterol + H+ + tricosanoic acid | endoplasmic reticulum | 3.1.1.13 | LIPA or CEL | - Closed in the default model.
MAR03657 | cholesterol + tetracosanoyl-CoA -> cholesterol-ester-tetraco + CoA | endoplasmic reticulum | 2.3.1.26 | SOAT1 or SOAT2 | -
MAR03716 | cholesterol-ester-tetraco + H2O -> cholesterol + H+ + lignocerate | endoplasmic reticulum | 3.1.1.13 | LIPA or CEL | - Closed in the default model.
MAR03658 | (15Z)-tetracosenoyl-CoA + cholesterol -> cholesterol-ester-15-tetra + CoA | endoplasmic reticulum | 2.3.1.26 | SOAT1 or SOAT2 | -
MAR03717 | cholesterol-ester-15-tetra + H2O -> cholesterol + H+ + nervonic acid | endoplasmic reticulum | 3.1.1.13 | LIPA or CEL | - Closed in the default model.
MAR03659 | cholesterol + hexacosanoyl-CoA -> cholesterol-ester-hexacosa + CoA | endoplasmic reticulum | 2.3.1.26 | SOAT1 or SOAT2 | -
MAR03718 | cholesterol-ester-hexacosa + H2O -> cerotic acid + cholesterol + H+ | endoplasmic reticulum | 3.1.1.13 | LIPA or CEL | - Closed in the default model.
MAR03660 | cholesterol + hexacosenoyl-CoA -> cholesterol-ester-hexecose + CoA | endoplasmic reticulum | 2.3.1.26 | SOAT1 or SOAT2 | -
MAR03719 | cholesterol-ester-hexecose + H2O -> cholesterol + H+ + ximenic acid | endoplasmic reticulum | 3.1.1.13 | LIPA or CEL | - Closed in the default model.
MAR03661 | cholesterol + linolenoyl-CoA -> cholesterol-ester-linolen + CoA | endoplasmic reticulum | 2.3.1.26 | SOAT1 or SOAT2 | 2760547, 7822296, 9242919
MAR03720 | cholesterol-ester-linolen + H2O -> cholesterol + H+ + linolenate | endoplasmic reticulum | 3.1.1.13 | LIPA or CEL | 11230747, 8112342 Closed in the default model.
MAR03662 | (6Z,9Z,12Z,15Z)-octadecatetraenoyl-CoA + cholesterol -> cholesterol-ester-6,9,12,15-octa + CoA | endoplasmic reticulum | 2.3.1.26 | SOAT1 or SOAT2 | -
MAR03721 | cholesterol-ester-6,9,12,15-octa + H2O -> cholesterol + H+ + stearidonic acid | endoplasmic reticulum | 3.1.1.13 | LIPA or CEL | - Closed in the default model.
MAR03663 | (8Z,11Z,14Z,17Z)-eicosatetraenoyl-CoA + cholesterol -> cholesterol-ester-8,11,14,17-eico + CoA | endoplasmic reticulum | 2.3.1.26 | SOAT1 or SOAT2 | -
MAR03722 | cholesterol-ester-8,11,14,17-eico + H2O -> cholesterol + H+ + omega-3-arachidonic acid | endoplasmic reticulum | 3.1.1.13 | LIPA or CEL | - Closed in the default model.
MAR03664 | (5Z,8Z,11Z,14Z,17Z)-eicosapentaenoyl-CoA + cholesterol -> cholesterol-ester-5,8,11,14,17-eico + CoA | endoplasmic reticulum | 2.3.1.26 | SOAT1 or SOAT2 | -
MAR03723 | cholesterol-ester-5,8,11,14,17-eico + H2O -> cholesterol + EPA + H+ | endoplasmic reticulum | 3.1.1.13 | LIPA or CEL | - Closed in the default model.
MAR03665 | (7Z,10Z,13Z,16Z,19Z)-docosapentaenoyl-CoA + cholesterol -> cholesterol-ester-7,10,13,16,19-docosa + CoA | endoplasmic reticulum | 2.3.1.26 | SOAT1 or SOAT2 | -
MAR03724 | cholesterol-ester-7,10,13,16,19-docosa + H2O -> cholesterol + DPA + H+ | endoplasmic reticulum | 3.1.1.13 | LIPA or CEL | - Closed in the default model.
MAR03666 | (9Z,12Z,15Z,18Z,21Z)-tetracosapentaenoyl-CoA + cholesterol -> cholesterol-ester-9,12,15,18,21-tetra + CoA | endoplasmic reticulum | 2.3.1.26 | SOAT1 or SOAT2 | -
MAR03725 | cholesterol-ester-9,12,15,18,21-tetra + H2O -> (9Z,12Z,15Z,18Z,21Z)-TPA + cholesterol + H+ | endoplasmic reticulum | 3.1.1.13 | LIPA or CEL | - Closed in the default model.
MAR03667 | (6Z,9Z,12Z,15Z,18Z,21Z)-tetracosahexaenoyl-CoA + cholesterol -> cholesterol-ester-6,9,12,15,18,21-tetra + CoA | endoplasmic reticulum | 2.3.1.26 | SOAT1 or SOAT2 | -
MAR03726 | cholesterol-ester-6,9,12,15,18,21-tetra + H2O -> (6Z,9Z,12Z,15Z,18Z,21Z)-THA + cholesterol + H+ | endoplasmic reticulum | 3.1.1.13 | LIPA or CEL | - Closed in the default model.
MAR03668 | (4Z,7Z,10Z,13Z,16Z,19Z)-docosahexaenoyl-CoA + cholesterol -> cholesterol-ester-4,7,10,13,16,19-doco + CoA | endoplasmic reticulum | 2.3.1.26 | SOAT1 or SOAT2 | -
MAR03727 | cholesterol-ester-4,7,10,13,16,19-doco + H2O -> cholesterol + DHA + H+ | endoplasmic reticulum | 3.1.1.13 | LIPA or CEL | - Closed in the default model.
MAR03669 | (11Z,14Z,17Z)-eicosatrienoyl-CoA + cholesterol -> cholesterol-ester-11,14,17-eico + CoA | endoplasmic reticulum | 2.3.1.26 | SOAT1 or SOAT2 | -
MAR03728 | cholesterol-ester-11,14,17-eico + H2O -> (11Z,14Z,17Z)-eicosatrienoic acid + cholesterol + H+ | endoplasmic reticulum | 3.1.1.13 | LIPA or CEL | - Closed in the default model.
MAR03670 | 13,16,19-docosatrienoyl-CoA + cholesterol -> cholesterol-ester-13,16,19-doco + CoA | endoplasmic reticulum | 2.3.1.26 | SOAT1 or SOAT2 | -
MAR03729 | cholesterol-ester-13,16,19-doco + H2O -> 13,16,19-docosatrienoic acid + cholesterol + H+ | endoplasmic reticulum | 3.1.1.13 | LIPA or CEL | - Closed in the default model.
MAR03671 | 10,13,16,19-docosatetraenoyl-CoA + cholesterol -> cholesterol-ester-10,13,16,19-docosa + CoA | endoplasmic reticulum | 2.3.1.26 | SOAT1 or SOAT2 | -
MAR03672 | 12,15,18,21-tetracosatetraenoyl-CoA + cholesterol -> cholesterol-ester-12,15,18,21-tetracosa + CoA | endoplasmic reticulum | 2.3.1.26 | SOAT1 or SOAT2 | -
MAR03673 | cholesterol + linoleoyl-CoA -> cholesterol-ester-lin + CoA | endoplasmic reticulum | 2.3.1.26 | SOAT1 or SOAT2 | 2760547, 7822296, 9242919
MAR03732 | cholesterol-ester-lin + H2O -> cholesterol + H+ + linoleate | endoplasmic reticulum | 3.1.1.13 | LIPA or CEL | 11230747, 8112342 Closed in the default model.
MAR03674 | cholesterol + gamma-linolenoyl-CoA -> cholesterol-ester-gamma-lin + CoA | endoplasmic reticulum | 2.3.1.26 | SOAT1 or SOAT2 | 2760547, 7822296, 9242919
MAR03733 | cholesterol-ester-gamma-lin + H2O -> cholesterol + gamma-linolenate + H+ | endoplasmic reticulum | 3.1.1.13 | LIPA or CEL | 11230747, 8112342 Closed in the default model.
MAR03675 | cholesterol + dihomo-gamma-linolenoyl-CoA -> cholesterol-ester-dihomo-gamma + CoA | endoplasmic reticulum | 2.3.1.26 | SOAT1 or SOAT2 | -
MAR03734 | cholesterol-ester-dihomo-gamma + H2O -> cholesterol + dihomo-gamma-linolenate + H+ | endoplasmic reticulum | 3.1.1.13 | LIPA or CEL | - Closed in the default model.
MAR03676 | arachidonyl-CoA + cholesterol -> cholesterol-ester-arach + CoA | endoplasmic reticulum | 2.3.1.26 | SOAT1 or SOAT2 | 2760547, 7822296, 9242919
MAR03735 | cholesterol-ester-arach + H2O -> arachidonate + cholesterol + H+ | endoplasmic reticulum | 3.1.1.13 | LIPA or CEL | 11230747, 8112342 Closed in the default model.
MAR03677 | (7Z,10Z,13Z,16Z)-docosatetraenoyl-CoA + cholesterol -> cholesterol-ester-7,10,13,16-docosa + CoA | endoplasmic reticulum | 2.3.1.26 | SOAT1 or SOAT2 | -
MAR03736 | cholesterol-ester-7,10,13,16-docosa + H2O -> adrenic acid + cholesterol + H+ | endoplasmic reticulum | 3.1.1.13 | LIPA or CEL | - Closed in the default model.
MAR03678 | (9Z,12Z,15Z,18Z)-tetracosatetraenoyl-CoA + cholesterol -> cholesterol-ester-9,12,15,18-tetraco + CoA | endoplasmic reticulum | 2.3.1.26 | SOAT1 or SOAT2 | -
MAR03737 | cholesterol-ester-9,12,15,18-tetraco + H2O -> (9Z,12Z,15Z,18Z)-TTA + cholesterol + H+ | endoplasmic reticulum | 3.1.1.13 | LIPA or CEL | - Closed in the default model.
MAR03679 | (6Z,9Z,12Z,15Z,18Z)-tetracosapentaenoyl-CoA + cholesterol -> cholesterol-ester-6,9,12,15,18-tetraco + CoA | endoplasmic reticulum | 2.3.1.26 | SOAT1 or SOAT2 | -
MAR03738 | cholesterol-ester-6,9,12,15,18-tetraco + H2O -> (6Z,9Z,12Z,15Z,18Z)-TPA + cholesterol + H+ | endoplasmic reticulum | 3.1.1.13 | LIPA or CEL | - Closed in the default model.
MAR03680 | (4Z,7Z,10Z,13Z,16Z)-docosapentaenoyl-CoA + cholesterol -> cholesterol-ester-4,7,10,13,16-docosa + CoA | endoplasmic reticulum | 2.3.1.26 | SOAT1 or SOAT2 | -
MAR03739 | cholesterol-ester-4,7,10,13,16-docosa + H2O -> (4Z,7Z,10Z,13Z,16Z)-DPA + cholesterol + H+ | endoplasmic reticulum | 3.1.1.13 | LIPA or CEL | - Closed in the default model.
MAR03681 | (11Z,14Z)-eicosadienoyl-CoA + cholesterol -> cholesterol-ester-11,14-eicosa + CoA | endoplasmic reticulum | 2.3.1.26 | SOAT1 or SOAT2 | -
MAR03740 | cholesterol-ester-11,14-eicosa + H2O -> (11Z,14Z)-eicosadienoic acid + cholesterol + H+ | endoplasmic reticulum | 3.1.1.13 | LIPA or CEL | - Closed in the default model.
MAR03682 | (13Z,16Z)-docosadienoyl-CoA + cholesterol -> cholesterol-ester-13,16-docosa + CoA | endoplasmic reticulum | 2.3.1.26 | SOAT1 or SOAT2 | -
MAR03741 | cholesterol-ester-13,16-docosa + H2O -> (13Z,16Z)-docosadienoic acid + cholesterol + H+ | endoplasmic reticulum | 3.1.1.13 | LIPA or CEL | - Closed in the default model.
MAR03683 | 10,13,16-docosatrienoyl-CoA + cholesterol -> cholesterol-ester-10,13,16-docosa + CoA | endoplasmic reticulum | 2.3.1.26 | SOAT1 or SOAT2 | -

Genes: LIPA, CEL, SOAT1, SOAT2